One subsystem of AGORA2 Bacillus cereus str Schrouff, a genome-scale metabolic model of Bacillus cereus str Schrouff, version 2.01: 6 reactions and 16 genes.

1. 4 hydroxybenzoate carboxy lyase phenol forming
   4-hydroxybenzoate + H+ <=> CO2 + Phenol  (cytosol)
   Genes: IAW_RS02765
   MetaNetX MNXR7063

2. Aryl dialkyl phosphate hydrolase
   Aryl dialkyl phosphate + H2O <=> Dialkyl phosphate + H+ + Phenol  (cytosol)
   Genes: IAW_RS17745 or WP_000687386.1

3. 4-Nitrophenyl phosphate phosphohydrolase, EC 3.1.3.1, 3.1.3.2, 3.1.3.41
   4-nitrophenyl phosphate(2-) + H2O => H+ + phosphate + 4-Hydroxynitrobenzene, p-Nitrophenol  (cytosol)
   Genes: WP_000435017.1 or IAW_RS09750 or WP_000454763.1 or WP_000714908.1 or WP_000935908.1 or WP_000434870.1 or WP_000422376.1 or WP_000187492.1 or IAW_RS02725 or WP_000347517.1
   MetaNetX MNXR6332

4. Acylamide aminohydrolase, EC 3.5.1.4
   Benzamide + H2O => benzoate + Ammonium  (cytosol)
   Genes: IAW_RS04250
   MetaNetX MNXR93869

5. Digallate acylhydrolase
   Digallate + H2O <=> 2 Gallate + H+  (cytosol)
   Genes: WP_016077458.1

6. mandelamide hydrolase
   H2O + (R)-Mandelamide <=> Ammonium + (R)-Mandelate  (cytosol)
   Genes: WP_000858071.1

Subsystem: Aminobenzoate degradation